Pathway: Fatty acid degradation - Streptococcus agalactiae 138spar
KEGG pathway sagc00071
Organism: Streptococcus agalactiae 138spar (Prokaryotes > Bacteria > Bacilli > Streptococcus)
Genes are placed on KEGG's reference pathway by orthology. The organism may not use every step.
Class: Metabolism > Lipid metabolism

Reactions
3-Oxohexanoyl-CoA <=> Butanoyl-CoA + Acetyl-CoA. Acetyl-CoA + Butanoyl-CoA <=> CoA + 3-Oxohexanoyl-CoA (R01177, EC 2.3.1.9). Catalysed by acetyl-CoA C-acetyltransferase: DN94_02625.
Acetoacetyl-CoA <=> Acetyl-CoA. 2 Acetyl-CoA <=> CoA + Acetoacetyl-CoA (R00238, EC 2.3.1.9). Catalysed by acetyl-CoA C-acetyltransferase: DN94_02625.
Primary alcohol <=> Aldehyde. Primary alcohol + NAD+ <=> Aldehyde + NADH + H+ (R00623, EC 1.1.1.1). Catalysed by acetaldehyde dehydrogenase / alcohol dehydrogenase: DN94_01260.
